Gut microbiome atlas model msp_0045: Purine metabolism
Organism: Ruminococcus bromii 2 (metagenomic species pangenome msp_0045)
71 reactions.
The model file names no subsystems; reactions are grouped by the subsystem or pathway that their identifiers have in BiGG, VMH, KEGG or MetaCyc, so a group may be only a fragment of its pathway.

reaction | equation | compartment | EC | gene rule | PMID
ATP phosphohydrolase (protein-secreting) | H2O + ATP => ADP + Phosphate + H+ | cytosol | 3.6.1.3, 3.6.1.5, 3.6.1.8, 3.6.1.15, 3.6.3.1, 3.6.3.2, 3.6.3.3, 3.6.3.4, 3.6.3.5, 3.6.3.6, 3.6.3.7, 3.6.3.8, 3.6.3.9, 3.6.3.10, 3.6.3.11, 3.6.3.12, 3.6.3.14, 3.6.3.15, 3.6.3.16, 3.6.3.17, 3.6.3.18, 3.6.3.19, 3.6.3.20, 3.6.3.21, 3.6.3.22, 3.6.3.23, 3.6.3.24, 3.6.3.25, 3.6.3.26, 3.6.3.27, 3.6.3.28, 3.6.3.29, 3.6.3.30, 3.6.3.31, 3.6.3.32, 3.6.3.33, 3.6.3.34, 3.6.3.35, 3.6.3.36, 3.6.3.37, 3.6.3.38, 3.6.3.39, 3.6.3.40, 3.6.3.41, 3.6.3.42, 3.6.3.43, 3.6.3.44, 3.6.3.46, 3.6.3.47, 3.6.3.48, 3.6.3.49, 3.6.3.50, 3.6.3.51, 3.6.3.52, 3.6.3.53, 3.6.4.1, 3.6.4.2, 3.6.4.3, 3.6.4.4, 3.6.4.5, 3.6.4.6, 3.6.4.7, 3.6.4.8, 3.6.4.9, 3.6.4.10, 3.6.4.11, 3.6.1.- | - | -
ATP pyrophosphate-lyase (cyclizing) | ATP => PPi + cAMP | cytosol | 4.6.1.1 | - | -
ATP:AMP phosphotransferase | ATP + AMP <=> 2 ADP | cytosol | 2.7.4.3 | - | -
AMP phosphoribohydrolase | H2O + AMP <=> ribose-5-phosphate + Adenine | cytosol | 3.2.2.4 | - | -
AMP:pyrophosphate phosphoribosyltransferase | PRPP + Adenine => PPi + AMP | cytosol | 2.4.2.7, 2.4.2.8 | - | -
Adenine aminohydrolase | H2O + H+ + Adenine => NH3 + HYXN | cytosol | 3.5.4.2 | - | -
IMP:pyrophosphate phosphoribosyltransferase | PRPP + HYXN => PPi + IMP | cytosol | 2.4.2.8 | - | -
Inosine 5'-monophosphate phosphohydrolase | H2O + IMP => Phosphate + H+ + Inosine | cytosol | 3.1.3.5, 3.1.3.5 | - | -
Inosine ribohydrolase | H2O + Inosine <=> D-Ribose + HYXN | cytosol | 3.2.2.1, 3.2.2.2, 3.2.2.8 | - | -
Adenosine ribohydrolase | H2O + Adenosine <=> D-Ribose + Adenine | cytosol | 3.2.2.1, 3.2.2.7, 3.2.2.8 | - | -
Guanosine ribohydrolase | H2O + Guanosine <=> D-Ribose + Guanine | cytosol | 3.2.2.1, 3.2.2.8 | - | -
Xanthosine ribohydrolase | H2O + Xanthosine <=> D-Ribose + XAN | cytosol | 3.2.2.1, 3.2.2.8 | - | -
Xanthine:NAD+ oxidoreductase | H2O + NAD + HYXN <=> NADH + H+ + XAN | cytosol | 1.17.1.4, 1.1.1.204 | - | -
xanthine:NAD+ oxidoreductase | H2O + NAD + XAN => NADH + H+ + Urate | cytosol | 1.17.1.4, 1.1.1.204 | - | -
XMP:pyrophosphate phosphoribosyltransferase | PRPP + XAN => PPi + XMP | cytosol | 2.4.2.22, 2.4.2.8 | - | -
IMP:NAD+ oxidoreductase | H2O + NAD + IMP <=> NADH + H+ + XMP | cytosol | 1.1.1.205 | - | -
Xanthosine-5'-phosphate:ammonia ligase (AMP-forming) | ATP + NH3 + XMP <=> PPi + AMP + H+ + GMP | cytosol | 6.3.4.1, 6.3.5.2 | - | -
ATP:(d)GMP phosphotransferase | ATP + GMP <=> ADP + GDP | cytosol | 2.7.4.8 | - | -
Guanosine 5'-monophosphate phosphohydrolase | H2O + GMP => Phosphate + H+ + Guanosine | cytosol | 3.1.3.5, 3.1.3.5 | - | -
guanosine:orthophosphate ribosyltransferase | Phosphate + H+ + Guanosine <=> Guanine + Ribose 1-phosphate | cytosol | 2.4.2.1, 2.4.2.15 | - | -
GMP:pyrophosphate phosphoribosyltransferase | PRPP + Guanine => PPi + GMP | cytosol | 2.4.2.7, 2.4.2.8, 2.4.2.22 | - | -
Guanine aminohydrolase | H2O + H+ + Guanine => NH3 + XAN | cytosol | 3.5.4.3 | - | -
Xanthosine:orthophosphate ribosyltransferase | Phosphate + H+ + Xanthosine <=> XAN + Ribose 1-phosphate | cytosol | 2.4.2.1 | - | -
Adenosine:orthophosphate ribosyltransferase | Phosphate + H+ + Adenosine <=> Adenine + Ribose 1-phosphate | cytosol | 2.4.2.1 | - | -
Deoxyadenosine:orthophosphate ribosyltransferase | Phosphate + H+ + Deoxyadenosine <=> Adenine + deoxyribose-1-phosphate | cytosol | 2.4.2.1, 2.4.2.4 | - | -
Deoxyguanosine:orthophosphate ribosyltransferase | Phosphate + H+ + Deoxyguanosine <=> Guanine + deoxyribose-1-phosphate | cytosol | 2.4.2.1, 2.4.2.4 | - | -
Deoxyinosine:orthophosphate ribosyltransferase | Phosphate + H+ + Deoxyinosine <=> HYXN + deoxyribose-1-phosphate | cytosol | 2.4.2.1, 2.4.2.4 | - | -
inosine:orthophosphate ribosyltransferase | Phosphate + H+ + Inosine <=> HYXN + Ribose 1-phosphate | cytosol | 2.4.2.1, 2.4.2.15 | - | -
Xanthosine-5'-phosphate:L-glutamine amido-ligase (AMP-forming) | H2O + ATP + L-Glutamine + XMP => PPi + AMP + L-Glutamate + H+ + GMP | cytosol | 6.3.5.2 | - | -
Xanthosine 5'-phosphate phosphohydrolase | H2O + XMP => Phosphate + H+ + Xanthosine | cytosol | 3.1.3.5, 3.1.3.5 | - | -
IMP 1,2-hydrolase (decyclizing) | H2O + IMP <=> FAICAR | cytosol | 3.5.4.10 | - | -
IMP:L-aspartate ligase (GDP-forming) | GTP + L-Aspartate + IMP <=> Phosphate + GDP + 2 H+ + Adenylosuccinate | cytosol | 6.3.4.4 | - | -
N6-(1,2-Dicarboxyethyl)AMP AMP-lyase | Adenylosuccinate <=> AMP + Fumarate | cytosol | 4.3.2.2 | - | -
1-(5'-Phosphoribosyl)-5-amino-4-(N-succinocarboxamide)-imidazole | SAICAR <=> Fumarate + AICAR | cytosol | 4.3.2.2 | - | -
10-Formyltetrahydrofolate:5'-phosphoribosyl-5-amino-4- | 10-Formyltetrahydrofolate + AICAR => Tetrahydrofolate + FAICAR | cytosol | 2.1.2.3 | - | -
Adenosine 5'-monophosphate phosphohydrolase | H2O + AMP => Phosphate + H+ + Adenosine | cytosol | 3.1.3.5, 3.1.3.5 | - | -
ATP:adenosine 5'-phosphotransferase | ATP + Adenosine => ADP + AMP | cytosol | 2.7.1.20, 2.7.1.74 | - | -
Adenosine aminohydrolase | H2O + H+ + Adenosine => NH3 + Inosine | cytosol | 3.5.4.4 | - | -
P1,P4-Bis(5'-adenosyl) tetraphosphate nucleotidohydrolase | H2O + AppppA => ATP + AMP | cytosol | 3.6.1.17 | - | -
Guanosine 5'-triphosphate pyrophosphohydrolase | H2O + GTP => PPi + GMP | cytosol | 3.6.1.8, 3.6.1.19 | - | -
ATP:GTP 3'-pyrophosphotransferase | ATP + GTP => AMP + Guanosine 5'-triphosphate,3'-diphosphate | cytosol | 2.7.6.5 | - | -
GTP:pyruvate O2-phosphotransferase | GDP + Phosphoenolpyruvate => Pyruvate + GTP | cytosol | 2.7.1.40 | - | -
GTP pyrophosphate-lyase (cyclizing) | GTP => PPi + cGMP | cytosol | 4.6.1.1, 4.6.1.2 | - | -
ATP:sulfate adenylyltransferase | ATP + Sulfate + H+ => PPi + APS | cytosol | 2.7.7.4 | - | -
ATP:adenylylsulfate 3'-phosphotransferase | ATP + APS => ADP + 3-phosphoadenylylsulfate | cytosol | 2.7.1.25 | - | -
Inosine 5'-triphosphate pyrophosphohydrolase | H2O + ITP => PPi + IMP | cytosol | 3.6.1.8, 3.6.1.19 | - | -
ADPribose ribophosphohydrolase | H2O + ADPribose => AMP + ribose-5-phosphate | cytosol | 3.6.1.13 | - | -
5-Phosphoribosylamine:pyrophosphate phosphoribosyltransferase | H2O + L-Glutamine + PRPP => PPi + L-Glutamate + 5-Phosphoribosylamine | cytosol | 2.4.2.14 | - | -
5-Phospho-D-ribosylamine:glycine ligase (ADP-forming) | ATP + Glycine + 5-Phosphoribosylamine => ADP + Phosphate + H+ + GAR | cytosol | 6.3.4.13 | - | -
10-Formyltetrahydrofolate:5'-phosphoribosylglycinamide | 10-Formyltetrahydrofolate + GAR => H+ + Tetrahydrofolate + N-Formyl-GAR | cytosol | 2.1.2.2 | - | -
5'-Phosphoribosylformylglycinamide:L-glutamine amido-ligase | H2O + ATP + L-Glutamine + N-Formyl-GAR => ADP + Phosphate + L-Glutamate + H+ + 5'-Phosphoribosylformylglycinamidine | cytosol | 6.3.5.3 | - | -
2-(Formamido)-N1-(5-phosphoribosyl)acetamidine cyclo-ligase | ATP + 5'-Phosphoribosylformylglycinamidine <=> ADP + Phosphate + H+ + AIR | cytosol | 6.3.3.1 | - | -
P1,P4-Bis(5'-nucleosyl)-tetraphosphate nucleotidohydrolase | H2O + GppppG => GTP + GMP | cytosol | 3.6.1.17 | - | -
Deoxyadenosine aminohydrolase | H2O + H+ + Deoxyadenosine => NH3 + Deoxyinosine | cytosol | 3.5.4.4 | - | -
P1,P4-Bis(5'-nucleosyl)-tetraphosphate nucleotidohydrolase | H2O + XppppX => XMP + XTP | cytosol | 3.6.1.17 | - | -
XTP pyrophosphohydrolase | H2O + XTP => PPi + XMP | cytosol | 3.6.1.19 | - | -
2'-Deoxyinosine-5'-triphosphate pyrophosphohydrolase | H2O + dITP => PPi + dIMP | cytosol | 3.6.1.19 | - | -
2',3'-Cyclic AMP 3'-nucleotidohydrolase | H2O + 2',3'-Cyclic AMP => 3'-AMP | cytosol | 3.1.4.16 | - | -
3'-Adenosine monophosphate phosphohydrolase | H2O + 3'-AMP => Phosphate + H+ + Adenosine | cytosol | 3.1.3.6 | - | -
1-(5'-Phosphoribosyl)-5-amino-4-imidazolecarboxamide:pyrophosphate | PRPP + 5-Amino-4-imidazolecarboxyamide => PPi + AICAR | cytosol | 2.4.2.7 | - | -
1-(5-Phosphoribosyl)-5-amino-4-carboxyimidazole:L-aspartate ligase | ATP + L-Aspartate + 5'-Phosphoribosyl-4-carboxy-5-aminoimidazole => ADP + Phosphate + 2 H+ + SAICAR | cytosol | 6.3.2.6 | - | -
2',3'-Cyclic GMP 3'-nucleotidohydrolase | H2O + 2',3'-Cyclic GMP => Gp | cytosol | 3.1.4.16 | - | -
Guanosine 3'-phosphate phosphohydrolase | H2O + Gp => Phosphate + H+ + Guanosine | cytosol | 3.1.3.6 | - | -
5-carboxyamino-1-(5-phospho-D-ribosyl)imidazole carboxymutase | 5'-Phosphoribosyl-4-carboxy-5-aminoimidazole => H+ + 5-phosphoribosyl-5-carboxyaminoimidazole | cytosol | 5.4.99.18 | - | -
Ribonucleotide reductase: GDP | GDP + trdrd => H2O + dGDP + trdox | cytosol | 1.17.4.1 | - | -
dATP:pyruvate O2-phosphotransferase | Phosphoenolpyruvate + dGDP => Pyruvate + dGTP | cytosol | 2.7.1.40 | - | -
2'-Deoxyguanosine 5'-triphosphate pyrophosphohydrolase | H2O + dGTP => PPi + dGMP | cytosol | 3.6.1.19 | - | -
2'-Deoxyguanosine 5'-monophosphate phosphohydrolase | H2O + dGMP => Phosphate + H+ + Deoxyguanosine | cytosol | 3.1.3.5, 3.1.3.5 | - | -
dGTP triphosphohydrolase | H+ + Deoxyguanosine + Triphosphate => H2O + dGTP | cytosol | 3.1.5.1 | - | -
ATP:(d)GMP phosphotransferase | ATP + dGMP <=> ADP + dGDP | cytosol | 2.7.4.12, 2.7.4.8 | - | -
Ribonucleotide reductase: GTP | GTP + trdrd => H2O + dGTP + trdox | cytosol | 1.17.4.2 | - | -